AGORA2 Escherichia coli B185: Glycerophospholipid metabolism (part 1 of 2)
Organism: Escherichia coli B185
204 reactions and 76 genes.

1. 2-Acyl-1-(1-alkenyl)-sn-glycero-3-phosphate hydrolase
   2-Acyl-1-(1-Alkenyl)-Sn-Glycero-3-Phosphate + H2O ⇌ 1-Alkenyl-2-acylglycerol + 2 H+ + phosphate  (cytosol)
   Genes: WP_001307855.1

2. CDPcholine:1-alkenyl-2-acylglycerol cholinephosphotransferase
   1-Alkenyl-2-acylglycerol + CDPcholine ⇌ Choline plasmalogen + CMP + H+  (cytosol)
   Genes: WP_001307872.1

3. Acetyl-CoA:1-alkyl-sn-glycero-3-phosphate 2-O-acetyltransferase
   1-alkyl-sn-glycerol 3-phosphate(1-) + Acetyl-CoA + H+ ⇌ 2-Acetyl-1-alkyl-sn-glycero-3-phosphate + CoA  (cytosol)
   Genes: ECDG_RS14930 or WP_000989423.1

4. 14-methyl-hexa-decanoyl-ACP[acyl-carrier-protein] transferase, EC 2.3.1.180
   14-methyl-hexa-decanoyl-ACP + CoA ⇌ acyl carrier protein + fa12coa,Anteiso-C17:0 CoA Anteisoheptadecanoyl-CoA  (cytosol)
   Genes: ECDG_RS18140 or ECDG_RS25545 or ECDG_RS18455

5. 2-methylbutanoyl-CoA[acyl-carrier-protein] transferase, EC 2.3.1.180
   2-methylbutanoyl-CoA(4-) + acyl carrier protein ⇌ 2-methylbutanoyl-ACP,2-methylbutyryl-ACP + CoA  (cytosol)
   Genes: ECDG_RS18455 or ECDG_RS18140 or ECDG_RS25545

6. 12-methyl-tetra-decanoyl-ACP[acyl-carrier-protein] transferase, EC 2.3.1.180
   12-methyl-tetra-decanoyl-ACP + CoA ⇌ acyl carrier protein + fa4coa,Anteiso-C15:0 CoA Anteisopentadecanoyl-CoA  (cytosol)
   Genes: ECDG_RS18455 or ECDG_RS25545 or ECDG_RS18140

7. 2-methylpropionyl-CoA[acyl-carrier-protein] transferase, EC 2.3.1.180
   acyl carrier protein + isobutyryl-CoA(4-) ⇌ 2-methylpropionyl-ACP,isobutyryl-ACP + CoA  (cytosol)
   Genes: ECDG_RS18455 or ECDG_RS18140 or ECDG_RS25545

8. 14-methyl-pentadecanoyl-ACP[acyl-carrier-protein] transferase, EC 2.3.1.180
   14-methyl-pentadecanoyl-ACP + CoA ⇌ acyl carrier protein + fa6coa,Iso-C16:0 CoA Isohexadecanoyl-CoA  (cytosol)
   Genes: ECDG_RS18140 or ECDG_RS25545 or ECDG_RS18455

9. 15-methyl-hexa-decanoyl-ACP[acyl-carrier-protein] transferase, EC 2.3.1.180
   15-methyl-hexa-decanoyl-ACP + CoA ⇌ acyl carrier protein + fa11coa, Iso-C17:0 CoA Isoheptadecanoyl-CoA  (cytosol)
   Genes: ECDG_RS25545 or ECDG_RS18140 or ECDG_RS18455

10. 13-methyl-tetra-decanoyl-ACP[acyl-carrier-protein] transferase, EC 2.3.1.180
   13-methyl-tetra-decanoyl-ACP + CoA ⇌ acyl carrier protein + fa3coa,Iso-C15:0 CoA Isopentadecanoyl-CoA  (cytosol)
   Genes: ECDG_RS18455 or ECDG_RS18140 or ECDG_RS25545

11. 12-methyl-tridecanoyl-ACP[acyl-carrier-protein] transferase, EC 2.3.1.180
   12-methyl-tridecanoyl-ACP + CoA ⇌ acyl carrier protein + fa1coa,Iso-C14:0 CoA Isotetradecanoyl-CoA  (cytosol)
   Genes: ECDG_RS18140 or ECDG_RS25545 or ECDG_RS18455

12. 3-methylbutanoyl-CoA[acyl-carrier-protein] transferase, EC 2.3.1.180
   acyl carrier protein + Isovaleryl-CoA ⇌ 3-methylbutanoyl-ACP,isovaleryl-ACP + CoA  (cytosol)
   Genes: ECDG_RS18140 or ECDG_RS25545 or ECDG_RS18455

13. hexadecanoyl-ACP[acyl-carrier-protein] transferase, EC 2.3.1.180
   CoA + Palmitoyl-ACP (n-C16:0ACP) ⇌ acyl carrier protein + Palmitoyl-CoA (n-C16:0CoA)  (cytosol)
   Genes: ECDG_RS18455 or ECDG_RS18140 or ECDG_RS25545

14. stearyl-ACP[acyl-carrier-protein] transferase, EC 2.3.1.180
   CoA + Octadecanoyl-ACP (n-C18:0ACP) ⇌ acyl carrier protein + Stearoyl-CoA (n-C18:0CoA)  (cytosol)
   Genes: ECDG_RS25545 or ECDG_RS18140 or ECDG_RS18455

15. tetradecanoyl-ACP[acyl-carrier-protein] transferase, EC 2.3.1.180
   CoA + Myristoyl-ACP (n-C14:0ACP) ⇌ acyl carrier protein + Tetradecanoyl-CoA (n-C14:0CoA)  (cytosol)
   Genes: ECDG_RS18455 or ECDG_RS25545 or ECDG_RS18140

16. myristoyl-1-acylglycerol-3-phosphate O-acyltransferase, EC 2.3.1.51
   1-tetradecanoyl-sn-glycerol 3-phosphate + Tetradecanoyl-CoA (n-C14:0CoA) → CoA + 1,2-ditetradecanoyl-sn-glycerol 3-phosphate  (cytosol)
   Genes: ECDG_RS08085 or WP_000965712.1 or WP_001308112.1

17. CDP-diacylglycerol synthetase (n-C14:0), EC 2.7.7.41
   CTP + H+ + 1,2-ditetradecanoyl-sn-glycerol 3-phosphate → CDP-1,2-ditetradecanoylglycerol + Diphosphate  (cytosol)
   Genes: ECDG_RS00230 or ECDG_RS16420 or WP_000922446.1

18. CDP-Diacylglycerol pyrophostatase (n-C14:0), EC 3.6.1.26
   CDP-1,2-ditetradecanoylglycerol + H2O → CMP + 2 H+ + 1,2-ditetradecanoyl-sn-glycerol 3-phosphate  (cytosol)
   Genes: ECDG_RS03380 or WP_000708998.1

19. Phosphatidylglycerol synthase (n-C14:0), EC 2.7.8.5
   CDP-1,2-ditetradecanoylglycerol + Glycerol 3-phosphate → CMP + H+ + Phosphatidylglycerophosphate (ditetradecanoyl, n-C14:0)  (cytosol)
   Genes: ECDG_RS16425 or WP_001160187.1 or ECDG_RS14130

20. phosphatidylglycerol phosphate phosphatase (n-C14:0), EC 3.1.3.27
   H2O + Phosphatidylglycerophosphate (ditetradecanoyl, n-C14:0) → Phosphatidylglycerol (ditetradecanoyl, n-C14:0) + phosphate  (cytosol)
   Genes: (ECDG_RS21710 or WP_000154043.1) or (WP_001256538.1 or ECDG_RS17060)

21. myristoyl-cardiolipin synthase, EC 2.7.8.-
   2 Phosphatidylglycerol (ditetradecanoyl, n-C14:0) ⇌ cardiolipin (tetratetradecanoyl, n-C14:0) + Glycerol  (cytosol)
   Genes: ECDG_RS17480 or ECDG_RS19715

22. palmitoyl-cardiolipin synthase, EC 2.7.8.-
   2 Phosphatidylglycerol (dihexadecanoyl, n-C16:0) ⇌ cardiolipin (tetrahexadecanoyl, n-C16:0) + Glycerol  (cytosol)
   Genes: ECDG_RS19715 or ECDG_RS17480

23. stearoyl-cardiolipin synthase, EC 2.7.8.-
   2 Phosphatidylglycerol (dioctadecanoyl, n-C18:0) ⇌ cardiolipin (tetraoctadecanoyl, n-C18:0) + Glycerol  (cytosol)
   Genes: ECDG_RS17480 or ECDG_RS19715

24. anteisopentadecanoyl-cardiolipin synthase, EC 2.7.8.-
   2 Phosphatidylglycerol (12-methyl-tetradecanoyl, anteiso-C15) ⇌ cardiolipin (12-methyl-tetradecanoyl, anteiso-C15) + Glycerol  (cytosol)
   Genes: ECDG_RS19715 or ECDG_RS17480

25. anteisoheptadecanoyl-cardiolipin synthase, EC 2.7.8.-
   2 Phosphatidylglycerol (14-methyl-hexadecanoyl, anteiso-C17) ⇌ cardiolipin (14-methyl-hexadecanoyl, anteiso-C17) + Glycerol  (cytosol)
   Genes: ECDG_RS19715 or ECDG_RS17480

26. isotetradecanoyl-cardiolipin synthase, EC 2.7.8.-
   2 Phosphatidylglycerol (12-methyltridecanoyl, iso-C14) ⇌ cardiolipin (12-methyl-tridecanoyl, iso-C14) + Glycerol  (cytosol)
   Genes: ECDG_RS19715 or ECDG_RS17480

27. isopentadecanoyl-cardiolipin synthase, EC 2.7.8.-
   2 Phosphatidylglycerol (13-methyltetradecanoyl, iso-C15) ⇌ cardiolipin (13-methyl-tetradecanoyl, iso-C15) + Glycerol  (cytosol)
   Genes: ECDG_RS17480 or ECDG_RS19715

28. isohexadecanoyl-cardiolipin synthase, EC 2.7.8.-
   2 Phosphatidylglycerol (14-methylpentadecanoyl, iso-C16) ⇌ cardiolipin (14-methyl-pentadecanoyl, iso-C16) + Glycerol  (cytosol)
   Genes: ECDG_RS19715 or ECDG_RS17480

29. isoheptadecanoyl-cardiolipin synthase, EC 2.7.8.-
   2 Phosphatidylglycerol (15-methyl-hexadecanoyl, iso-C17) ⇌ cardiolipin (15-methyl-hexadecanoyl, iso-C17) + Glycerol  (cytosol)
   Genes: ECDG_RS17480 or ECDG_RS19715

30. Glycerol dehydrogenase, EC 1.1.1.6
   Glycerol + NAD+ → glycerone + H+ + NADH  (cytosol)
   Genes: (WP_000374004.1 or ECDG_RS20620 or ECDG_RS03230 or ECDG_RS05785 or WP_023308441.1) or (WP_023308441.1 or ECDG_RS03230 or ECDG_RS05785 or WP_000374004.1 or ECDG_RS20620)

31. Glycerol Kinase, EC 2.7.1.30
   ATP + Glycerol → ADP + Glycerol 3-phosphate + H+  (cytosol)
   Genes: ECDG_RS03345 or WP_000136788.1

32. glycerol-3-phosphate acyltransferase (C12:0), EC 2.3.1.15
   Dodecanoyl-ACP (n-C12:0ACP) + Glycerol 3-phosphate → 1-acyl-sn-glycerol 3-phosphate(2-) + acyl carrier protein  (cytosol)
   Genes: (ECDG_RS02780 or WP_001272796.1) or (ECDG_RS07895 and ECDG_RS18150)

33. 1-tetradecanoyl-sn-glycerol 3-phosphate O-acyltransferase (n-C12:0), EC 2.3.1.51
   1-acyl-sn-glycerol 3-phosphate(2-) + Dodecanoyl-ACP (n-C12:0ACP) → acyl carrier protein + 1,2-didodecanoyl-sn-glycerol 3-phosphate  (cytosol)
   Genes: WP_000965712.1 or ECDG_RS08085 or WP_001308112.1

34. CDP-diacylglycerol synthetase (n-C12:0), EC 2.7.7.41
   CTP + H+ + 1,2-didodecanoyl-sn-glycerol 3-phosphate → CDP-1,2-didodecanoylglycerol + Diphosphate  (cytosol)
   Genes: WP_000922446.1 or ECDG_RS00230 or ECDG_RS16420

35. CDP-Diacylglycerol pyrophostatase (n-C12:0), EC 3.6.1.26
   CDP-1,2-didodecanoylglycerol + H2O → CMP + 2 H+ + 1,2-didodecanoyl-sn-glycerol 3-phosphate  (cytosol)
   Genes: WP_000708998.1 or ECDG_RS03380

36. Phosphatidylglycerol synthase (n-C12:0), EC 2.7.8.5
   CDP-1,2-didodecanoylglycerol + Glycerol 3-phosphate → CMP + H+ + Phosphatidylglycerophosphate (didodecanoyl, n-C12:0)  (cytosol)
   Genes: ECDG_RS14130 or WP_001160187.1 or ECDG_RS16425

37. phosphatidylglycerol phosphate phosphatase (n-C14:0), EC 3.1.3.27
   H2O + Phosphatidylglycerophosphate (didodecanoyl, n-C12:0) → Phosphatidylglycerol (didodecanoyl, n-C12:0) + phosphate  (cytosol)
   Genes: (ECDG_RS21710 or WP_000154043.1) or (WP_001256538.1 or ECDG_RS17060)

38. Phosphatidylserine syntase (n-C12:0), EC 2.7.8.8
   CDP-1,2-didodecanoylglycerol + L-serine → CMP + H+ + phosphatidylserine (didodecanoyl, n-C12:0)  (cytosol)
   Genes: ECDG_RS11005

39. Phosphatidylserine decarboxylase (n-C12:0), EC 4.1.1.65
   H+ + phosphatidylserine (didodecanoyl, n-C12:0) → CO2 + phosphatidylethanolamine (didodecanoyl, n-C12:0)  (cytosol)
   Genes: ECDG_RS02200

40. Lysophospholipase L1 (2-acylglycerophosphotidate, n-C12:0), EC 3.1.1.5
   1-acyl-sn-glycerol 3-phosphate(2-) + H2O → laurate + Glycerol 3-phosphate + H+  (cytosol)
   Genes: WP_000487654.1 or ECDG_RS04010

41. glycerol-3-phosphate acyltransferase (C14:0), EC 2.3.1.15
   Glycerol 3-phosphate + Myristoyl-ACP (n-C14:0ACP) → 1-tetradecanoyl-sn-glycerol 3-phosphate + acyl carrier protein  (cytosol)
   Genes: (WP_001272796.1 or ECDG_RS02780) or (ECDG_RS07895 and ECDG_RS18150)

42. 1-tetradecanoyl-sn-glycerol 3-phosphate O-acyltransferase (n-C14:0), EC 2.3.1.51
   1-tetradecanoyl-sn-glycerol 3-phosphate + Myristoyl-ACP (n-C14:0ACP) → acyl carrier protein + 1,2-ditetradecanoyl-sn-glycerol 3-phosphate  (cytosol)
   Genes: ECDG_RS08085 or WP_000965712.1 or WP_001308112.1

43. Lysophospholipase L1 (2-acylglycerophosphotidate, n-C14:0), EC 3.1.1.5
   1-tetradecanoyl-sn-glycerol 3-phosphate + H2O → Glycerol 3-phosphate + H+ + tetradecanoate (n-C14:0)  (cytosol)
   Genes: ECDG_RS04010 or WP_000487654.1

44. glycerol-3-phosphate acyltransferase (C14:1), EC 2.3.1.15
   Glycerol 3-phosphate + cis-tetradec-7-enoyl-[acyl-carrier protein] (n-C14:1) → 1-tetradec-7-enoyl-sn-glycerol 3-phosphate + acyl carrier protein  (cytosol)
   Genes: (WP_001272796.1 or ECDG_RS02780) or (ECDG_RS07895 and ECDG_RS18150)

45. 1-tetradec-7-enoyl-sn-glycerol 3-phosphate O-acyltransferase (n-C14:1), EC 2.3.1.51
   1-tetradec-7-enoyl-sn-glycerol 3-phosphate + cis-tetradec-7-enoyl-[acyl-carrier protein] (n-C14:1) → acyl carrier protein + 1,2-ditetradec-7-enoyl-sn-glycerol 3-phosphate  (cytosol)
   Genes: WP_001308112.1 or WP_000965712.1 or ECDG_RS08085

46. CDP-diacylglycerol synthetase (n-C14:1), EC 2.7.7.41
   CTP + H+ + 1,2-ditetradec-7-enoyl-sn-glycerol 3-phosphate → CDP-1,2-ditetradec-7-enoylglycerol + Diphosphate  (cytosol)
   Genes: WP_000922446.1 or ECDG_RS16420 or ECDG_RS00230

47. CDP-Diacylglycerol pyrophostatase (n-C14:1), EC 3.6.1.26
   CDP-1,2-ditetradec-7-enoylglycerol + H2O → CMP + 2 H+ + 1,2-ditetradec-7-enoyl-sn-glycerol 3-phosphate  (cytosol)
   Genes: WP_000708998.1 or ECDG_RS03380

48. Phosphatidylglycerol synthase (n-C14:1), EC 2.7.8.5
   CDP-1,2-ditetradec-7-enoylglycerol + Glycerol 3-phosphate → CMP + H+ + Phosphatidylglycerophosphate (ditetradec-7-enoyl, n-C14:1)  (cytosol)
   Genes: ECDG_RS14130 or ECDG_RS16425 or WP_001160187.1

49. phosphatidylglycerol phosphate phosphatase (n-C14:1), EC 3.1.3.27
   H2O + Phosphatidylglycerophosphate (ditetradec-7-enoyl, n-C14:1) → Phosphatidylglycerol (ditetradec-7-enoyl, n-C14:1) + phosphate  (cytosol)
   Genes: (ECDG_RS21710 or WP_000154043.1) or (ECDG_RS17060 or WP_001256538.1)

50. Phosphatidylserine syntase (n-C14:1), EC 2.7.8.8
   CDP-1,2-ditetradec-7-enoylglycerol + L-serine → CMP + H+ + phosphatidylserine (ditetradec-7-enoyl, n-C14:1)  (cytosol)
   Genes: ECDG_RS11005

51. Phosphatidylserine decarboxylase (n-C14:1), EC 4.1.1.65
   H+ + phosphatidylserine (ditetradec-7-enoyl, n-C14:1) → CO2 + phosphatidylethanolamine (ditetradec-7-enoyl, n-C14:1)  (cytosol)
   Genes: ECDG_RS02200

52. Lysophospholipase L1 (2-acylglycerophosphotidate, n-C14:1), EC 3.1.1.5
   1-tetradec-7-enoyl-sn-glycerol 3-phosphate + H2O → Glycerol 3-phosphate + H+ + tetradecenoate (n-C14:1)  (cytosol)
   Genes: WP_000487654.1 or ECDG_RS04010

53. glycerol-3-phosphate acyltransferase (C16:0), EC 2.3.1.15
   Glycerol 3-phosphate + Palmitoyl-ACP (n-C16:0ACP) → 1-hexadecanoyl-sn-glycerol 3-phosphate + acyl carrier protein  (cytosol)
   Genes: (WP_001272796.1 or ECDG_RS02780) or (ECDG_RS07895 and ECDG_RS18150)

54. palmitoyl-1-acylglycerol-3-phosphate O-acyltransferase, EC 2.3.1.51
   1-hexadecanoyl-sn-glycerol 3-phosphate + Palmitoyl-CoA (n-C16:0CoA) → CoA + 1,2-dihexadecanoyl-sn-glycerol 3-phosphate  (cytosol)
   Genes: WP_000965712.1 or ECDG_RS08085 or WP_001308112.1

55. CDP-diacylglycerol synthetase (n-C16:0), EC 2.7.7.41
   CTP + H+ + 1,2-dihexadecanoyl-sn-glycerol 3-phosphate → CDP-1,2-dihexadecanoylglycerol + Diphosphate  (cytosol)
   Genes: WP_000922446.1 or ECDG_RS00230 or ECDG_RS16420

56. CDP-Diacylglycerol pyrophostatase (n-C16:0), EC 3.6.1.26
   CDP-1,2-dihexadecanoylglycerol + H2O → CMP + 2 H+ + 1,2-dihexadecanoyl-sn-glycerol 3-phosphate  (cytosol)
   Genes: ECDG_RS03380 or WP_000708998.1

57. Phosphatidylglycerol synthase (n-C16:0), EC 2.7.8.5
   CDP-1,2-dihexadecanoylglycerol + Glycerol 3-phosphate → CMP + H+ + Phosphatidylglycerophosphate (dihexadecanoyl, n-C16:0)  (cytosol)
   Genes: ECDG_RS14130 or ECDG_RS16425 or WP_001160187.1

58. phosphatidylglycerol phosphate phosphatase (n-C16:0), EC 3.1.3.27
   H2O + Phosphatidylglycerophosphate (dihexadecanoyl, n-C16:0) → Phosphatidylglycerol (dihexadecanoyl, n-C16:0) + phosphate  (cytosol)
   Genes: (WP_000154043.1 or ECDG_RS21710) or (ECDG_RS17060 or WP_001256538.1)

59. Phosphatidylserine syntase (n-C16:0), EC 2.7.8.8
   CDP-1,2-dihexadecanoylglycerol + L-serine → CMP + H+ + phosphatidylserine (dihexadecanoyl, n-C16:0)  (cytosol)
   Genes: ECDG_RS11005

60. Phosphatidylserine decarboxylase (n-C16:0), EC 4.1.1.65
   H+ + phosphatidylserine (dihexadecanoyl, n-C16:0) → CO2 + phosphatidylethanolamine (dihexadecanoyl, n-C16:0)  (cytosol)
   Genes: ECDG_RS02200

61. 1-hexadecanoyl-sn-glycerol 3-phosphate O-acyltransferase (n-C16:0), EC 2.3.1.51
   1-hexadecanoyl-sn-glycerol 3-phosphate + Palmitoyl-ACP (n-C16:0ACP) → acyl carrier protein + 1,2-dihexadecanoyl-sn-glycerol 3-phosphate  (cytosol)
   Genes: WP_001308112.1 or WP_000965712.1 or ECDG_RS08085

62. Lysophospholipase L1 (2-acylglycerophosphotidate, n-C16:0), EC 3.1.1.5
   1-hexadecanoyl-sn-glycerol 3-phosphate + H2O → Glycerol 3-phosphate + H+ + Hexadecanoate (n-C16:0)  (cytosol)
   Genes: WP_000487654.1 or ECDG_RS04010

63. glycerol-3-phosphate acyltransferase (C16:1), EC 2.3.1.15
   Glycerol 3-phosphate + cis-hexadec-9-enoyl-[acyl-carrier protein] (n-C16:1) → 1-hexadec-9-enoyl-sn-glycerol 3-phosphate + acyl carrier protein  (cytosol)
   Genes: (ECDG_RS02780 or WP_001272796.1) or (ECDG_RS07895 and ECDG_RS18150)

64. 1-hexadec-7-enoyl-sn-glycerol 3-phosphate O-acyltransferase (n-C16:1), EC 2.3.1.51
   1-hexadec-9-enoyl-sn-glycerol 3-phosphate + cis-hexadec-9-enoyl-[acyl-carrier protein] (n-C16:1) → acyl carrier protein + 1,2-dihexadec-9-enoyl-sn-glycerol 3-phosphate  (cytosol)
   Genes: WP_001308112.1 or ECDG_RS08085 or WP_000965712.1

65. CDP-diacylglycerol synthetase (n-C16:1), EC 2.7.7.41
   CTP + H+ + 1,2-dihexadec-9-enoyl-sn-glycerol 3-phosphate → CDP-1,2-dihexadec-9-enoylglycerol + Diphosphate  (cytosol)
   Genes: WP_000922446.1 or ECDG_RS16420 or ECDG_RS00230

66. CDP-Diacylglycerol pyrophostatase (n-C16:1), EC 3.6.1.26
   CDP-1,2-dihexadec-9-enoylglycerol + H2O → CMP + 2 H+ + 1,2-dihexadec-9-enoyl-sn-glycerol 3-phosphate  (cytosol)
   Genes: WP_000708998.1 or ECDG_RS03380

67. Phosphatidylglycerol synthase (n-C16:1), EC 2.7.8.5
   CDP-1,2-dihexadec-9-enoylglycerol + Glycerol 3-phosphate → CMP + H+ + Phosphatidylglycerophosphate (dihexadec-9-enoyl, n-C16:1)  (cytosol)
   Genes: ECDG_RS16425 or WP_001160187.1 or ECDG_RS14130

68. phosphatidylglycerol phosphate phosphatase (n-C16:1), EC 3.1.3.27
   H2O + Phosphatidylglycerophosphate (dihexadec-9-enoyl, n-C16:1) → Phosphatidylglycerol (dihexadec-9-enoyl, n-C16:1) + phosphate  (cytosol)
   Genes: (WP_000154043.1 or ECDG_RS21710) or (WP_001256538.1 or ECDG_RS17060)

69. Phosphatidylserine syntase (n-C16:1), EC 2.7.8.8
   CDP-1,2-dihexadec-9-enoylglycerol + L-serine → CMP + H+ + phosphatidylserine (dihexadec-9-enoyl, n-C16:1)  (cytosol)
   Genes: ECDG_RS11005

70. Phosphatidylserine decarboxylase (n-C16:1), EC 4.1.1.65
   H+ + phosphatidylserine (dihexadec-9-enoyl, n-C16:1) → CO2 + phosphatidylethanolamine (dihexadec-9enoyl, n-C16:1)  (cytosol)
   Genes: ECDG_RS02200

71. Lysophospholipase L1 (2-acylglycerophosphotidate, n-C16:1), EC 3.1.1.5
   1-hexadec-9-enoyl-sn-glycerol 3-phosphate + H2O → Glycerol 3-phosphate + H+ + Hexadecenoate (n-C16:1)  (cytosol)
   Genes: ECDG_RS04010 or WP_000487654.1

72. glycerol-3-phosphate acyltransferase (C18:0), EC 2.3.1.15
   Glycerol 3-phosphate + Octadecanoyl-ACP (n-C18:0ACP) → 1-octadecanoyl-sn-glycerol 3-phosphate + acyl carrier protein  (cytosol)
   Genes: (WP_001272796.1 or ECDG_RS02780) or (ECDG_RS18150 and ECDG_RS07895)

73. stearoyl-1-acylglycerol-3-phosphate O-acyltransferase, EC 2.3.1.51
   1-octadecanoyl-sn-glycerol 3-phosphate + Stearoyl-CoA (n-C18:0CoA) → CoA + 1,2-dioctadecanoyl-sn-glycerol 3-phosphate  (cytosol)
   Genes: WP_001308112.1 or WP_000965712.1 or ECDG_RS08085

74. CDP-diacylglycerol synthetase (n-C18:0), EC 2.7.7.41
   CTP + H+ + 1,2-dioctadecanoyl-sn-glycerol 3-phosphate → CDP-1,2-dioctadecanoylglycerol + Diphosphate  (cytosol)
   Genes: WP_000922446.1 or ECDG_RS16420 or ECDG_RS00230

75. CDP-Diacylglycerol pyrophostatase (n-C18:0), EC 3.6.1.26
   CDP-1,2-dioctadecanoylglycerol + H2O → CMP + 2 H+ + 1,2-dioctadecanoyl-sn-glycerol 3-phosphate  (cytosol)
   Genes: WP_000708998.1 or ECDG_RS03380

76. Phosphatidylglycerol synthase (n-C18:0), EC 2.7.8.5
   CDP-1,2-dioctadecanoylglycerol + Glycerol 3-phosphate → CMP + H+ + Phosphatidylglycerophosphate (dioctadecanoyl, n-C18:0)  (cytosol)
   Genes: ECDG_RS14130 or ECDG_RS16425 or WP_001160187.1

77. phosphatidylglycerol phosphate phosphatase (n-C18:0), EC 3.1.3.27
   H2O + Phosphatidylglycerophosphate (dioctadecanoyl, n-C18:0) → Phosphatidylglycerol (dioctadecanoyl, n-C18:0) + phosphate  (cytosol)
   Genes: (ECDG_RS21710 or WP_000154043.1) or (WP_001256538.1 or ECDG_RS17060)

78. Phosphatidylserine syntase (n-C18:0), EC 2.7.8.8
   CDP-1,2-dioctadecanoylglycerol + L-serine → CMP + H+ + phosphatidylserine (dioctadecanoyl, n-C18:0)  (cytosol)
   Genes: ECDG_RS11005

79. Phosphatidylserine decarboxylase (n-C18:0), EC 4.1.1.65
   H+ + phosphatidylserine (dioctadecanoyl, n-C18:0) → CO2 + phosphatidylethanolamine (dioctadecanoyl, n-C18:0)  (cytosol)
   Genes: ECDG_RS02200

80. 1-octadecanoyl-sn-glycerol 3-phosphate O-acyltransferase (n-C18:0), EC 2.3.1.51
   1-octadecanoyl-sn-glycerol 3-phosphate + Octadecanoyl-ACP (n-C18:0ACP) → acyl carrier protein + 1,2-dioctadecanoyl-sn-glycerol 3-phosphate  (cytosol)
   Genes: ECDG_RS08085 or WP_000965712.1 or WP_001308112.1

81. Lysophospholipase L1 (2-acylglycerophosphotidate, n-C18:0), EC 3.1.1.5
   1-octadecanoyl-sn-glycerol 3-phosphate + H2O → Glycerol 3-phosphate + H+ + octadecanoate (n-C18:0)  (cytosol)
   Genes: ECDG_RS04010 or WP_000487654.1

82. glycerol-3-phosphate acyltransferase (C18:1), EC 2.3.1.15
   Glycerol 3-phosphate + cis-octadec-11-enoyl-[acyl-carrier protein] (n-C18:1) → 1-octadec-11-enoyl-sn-glycerol 3-phosphate + acyl carrier protein  (cytosol)
   Genes: (ECDG_RS02780 or WP_001272796.1) or (ECDG_RS07895 and ECDG_RS18150)

83. 1-octadec-7-enoyl-sn-glycerol 3-phosphate O-acyltransferase (n-C18:1), EC 2.3.1.51
   1-octadec-11-enoyl-sn-glycerol 3-phosphate + cis-octadec-11-enoyl-[acyl-carrier protein] (n-C18:1) → acyl carrier protein + 1,2-dioctadec-11-enoyl-sn-glycerol 3-phosphate  (cytosol)
   Genes: ECDG_RS08085 or WP_000965712.1 or WP_001308112.1

84. CDP-diacylglycerol synthetase (n-C18:1), EC 2.7.7.41
   CTP + H+ + 1,2-dioctadec-11-enoyl-sn-glycerol 3-phosphate → CDP-1,2-dioctadec-11-enoylglycerol + Diphosphate  (cytosol)
   Genes: ECDG_RS00230 or ECDG_RS16420 or WP_000922446.1

85. CDP-Diacylglycerol pyrophostatase (n-C18:1), EC 3.6.1.26
   CDP-1,2-dioctadec-11-enoylglycerol + H2O → CMP + 2 H+ + 1,2-dioctadec-11-enoyl-sn-glycerol 3-phosphate  (cytosol)
   Genes: WP_000708998.1 or ECDG_RS03380

86. Phosphatidylglycerol synthase (n-C18:1), EC 2.7.8.5
   CDP-1,2-dioctadec-11-enoylglycerol + Glycerol 3-phosphate → CMP + H+ + Phosphatidylglycerophosphate (dioctadec-11-enoyl, n-C18:1)  (cytosol)
   Genes: ECDG_RS16425 or WP_001160187.1 or ECDG_RS14130

87. phosphatidylglycerol phosphate phosphatase (n-C18:1), EC 3.1.3.27
   H2O + Phosphatidylglycerophosphate (dioctadec-11-enoyl, n-C18:1) → Phosphatidylglycerol (dioctadec-11-enoyl, n-C18:1) + phosphate  (cytosol)
   Genes: (WP_000154043.1 or ECDG_RS21710) or (ECDG_RS17060 or WP_001256538.1)

88. Phosphatidylserine syntase (n-C18:1), EC 2.7.8.8
   CDP-1,2-dioctadec-11-enoylglycerol + L-serine → CMP + H+ + phosphatidylserine (dioctadec-11-enoyl, n-C18:1)  (cytosol)
   Genes: ECDG_RS11005

89. Phosphatidylserine decarboxylase (n-C18:1), EC 4.1.1.65
   H+ + phosphatidylserine (dioctadec-11-enoyl, n-C18:1) → CO2 + phosphatidylethanolamine (dioctadec-11-enoyl, n-C18:1)  (cytosol)
   Genes: ECDG_RS02200

90. Lysophospholipase L1 (2-acylglycerophosphotidate, n-C18:1), EC 3.1.1.5
   1-octadec-11-enoyl-sn-glycerol 3-phosphate + H2O → Glycerol 3-phosphate + H+ + octadecenoate (n-C18:1)  (cytosol)
   Genes: WP_000487654.1 or ECDG_RS04010

91. anteisopentadecanoyl-glycerol-3-phosphate O-acyltransferase, EC 2.3.1.15
   fa4coa,Anteiso-C15:0 CoA Anteisopentadecanoyl-CoA + Glycerol 3-phosphate + H+ → 1-anteisopentadecanoyl-sn-glycerol 3-phosphate (12-methyl-tetradecanoyl, anteiso-C15) + CoA  (cytosol)
   Genes: (ECDG_RS02780 or WP_001272796.1) or (ECDG_RS07895 and ECDG_RS18150)

92. anteisopentadecanoyl-1-acylglycerol-3-phosphate O-acyltransferase, EC 2.3.1.51
   1-anteisopentadecanoyl-sn-glycerol 3-phosphate (12-methyl-tetradecanoyl, anteiso-C15) + fa4coa,Anteiso-C15:0 CoA Anteisopentadecanoyl-CoA → CoA + H+ + 1,2-dianteisopentadecanoyl-sn-glycerol 3-phosphate (12-methyl-tetradecanoyl, anteiso-C15)  (cytosol)
   Genes: WP_000965712.1 or ECDG_RS08085 or WP_001308112.1

93. anteisopentadecanoyl-phosphatidate cytidylyltransferase, EC 2.7.7.41
   CTP + H+ + 1,2-dianteisopentadecanoyl-sn-glycerol 3-phosphate (12-methyl-tetradecanoyl, anteiso-C15) → CDP-1,2-dianteisopentadecanoylglycerol (12-methyl-tetradecanoyl, anteiso-C15) + Diphosphate  (cytosol)
   Genes: WP_000922446.1 or ECDG_RS00230 or ECDG_RS16420

94. anteisopentadecanoyl-CDPdiacylglycerolsn-glycerol-3-phosphate 3-phosphatidyltransferase, EC 2.7.8.5
   CDP-1,2-dianteisopentadecanoylglycerol (12-methyl-tetradecanoyl, anteiso-C15) + Glycerol 3-phosphate → CMP + H+ + Phosphatidylglycerophosphate (12-methyl-tetradecanoyl, anteiso-C15)  (cytosol)
   Genes: ECDG_RS16425 or WP_001160187.1 or ECDG_RS14130

95. anteisopentadecanoyl-Phosphatidylglycerophosphate phosphohydrolase, EC 3.1.3.27
   H2O + Phosphatidylglycerophosphate (12-methyl-tetradecanoyl, anteiso-C15) → Phosphatidylglycerol (12-methyl-tetradecanoyl, anteiso-C15) + phosphate  (cytosol)
   Genes: (ECDG_RS21710 or WP_000154043.1) or (WP_001256538.1 or ECDG_RS17060)

96. anteisopentadecanoyl-CDPdiacylglycerol-serine O-phosphatidyltransferase, EC 2.7.8.8
   CDP-1,2-dianteisopentadecanoylglycerol (12-methyl-tetradecanoyl, anteiso-C15) + L-serine → CMP + H+ + Phosphatidylserine (12-methyl-tetradecanoyl, anteiso-C15)  (cytosol)
   Genes: ECDG_RS11005

97. anteisopentadecanoyl-phosphatidylserine decarboxylase, EC 4.1.1.65
   H+ + Phosphatidylserine (12-methyl-tetradecanoyl, anteiso-C15) → CO2 + Phosphatidylethanolamine (12-methyl-tetradecanoyl, anteiso-C15)  (cytosol)
   Genes: ECDG_RS02200

98. anteisoheptadecanoyl-glycerol-3-phosphate O-acyltransferase, EC 2.3.1.15
   fa12coa,Anteiso-C17:0 CoA Anteisoheptadecanoyl-CoA + Glycerol 3-phosphate → 1-anteisoheptadecanoyl-sn-glycerol 3-phosphate (14-methyl-hexadecanoyl, anteiso-C17) + CoA  (cytosol)
   Genes: (WP_001272796.1 or ECDG_RS02780) or (ECDG_RS18150 and ECDG_RS07895)

99. anteisoheptadecanoyl-1-acylglycerol-3-phosphate O-acyltransferase, EC 2.3.1.51
   1-anteisoheptadecanoyl-sn-glycerol 3-phosphate (14-methyl-hexadecanoyl, anteiso-C17) + fa12coa,Anteiso-C17:0 CoA Anteisoheptadecanoyl-CoA → CoA + 1,2-dianteisoheptadecanoyl-sn-glycerol 3-phosphate (14-methyl-hexadecanoyl, anteiso-C17)  (cytosol)
   Genes: WP_000965712.1 or ECDG_RS08085 or WP_001308112.1

100. anteisoheptadecanoyl-phosphatidate cytidylyltransferase, EC 2.7.7.41
   CTP + H+ + 1,2-dianteisoheptadecanoyl-sn-glycerol 3-phosphate (14-methyl-hexadecanoyl, anteiso-C17) → CDP-1,2-dianteisoheptadecanoylglycerol (14-methyl-hexadecanoyl, anteiso-C17) + Diphosphate  (cytosol)
   Genes: WP_000922446.1 or ECDG_RS16420 or ECDG_RS00230

101. anteisoheptadecanoyl-CDPdiacylglycerolsn-glycerol-3-phosphate 3-phosphatidyltransferase, EC 2.7.8.5
   CDP-1,2-dianteisoheptadecanoylglycerol (14-methyl-hexadecanoyl, anteiso-C17) + Glycerol 3-phosphate → CMP + H+ + Phosphatidylglycerophosphate (14-methyl-hexadecanoyl, anteiso-C17)  (cytosol)
   Genes: ECDG_RS16425 or WP_001160187.1 or ECDG_RS14130

102. anteisoheptadecanoyl-Phosphatidylglycerophosphate phosphohydrolase, EC 3.1.3.27
   H2O + Phosphatidylglycerophosphate (14-methyl-hexadecanoyl, anteiso-C17) → Phosphatidylglycerol (14-methyl-hexadecanoyl, anteiso-C17) + phosphate  (cytosol)
   Genes: (WP_000154043.1 or ECDG_RS21710) or (WP_001256538.1 or ECDG_RS17060)